SRR9206254.asm1 (Gibbons-Lab/2021_microbiome_course_data): Inositol phosphate metabolism
Organism: an organism or community that the file does not name
3 reactions and 4 genes.
The model file names no subsystems; reactions are grouped by the subsystem or pathway that their identifiers have in BiGG, VMH, KEGG or MetaCyc, so a group may be only a fragment of its pathway.

- D-Glucose 6-phosphate → 1D-myo-Inositol 1-phosphate in the cytosol. Myo Inositol 1 phosphate synthase (EC 5.5.1.4), encoded by k141_116_20 or k141_714_109. MetaNetX MNXR101571.
- D-Glucose 6-phosphate ⇌ 1D-myo-Inositol 3-phosphate in the cytosol. 1D-myo-inositol-3-phosphate lyase (isomerizing) (EC 5.5.1.4), encoded by k141_714_109. Rhea 10716, 10717; KEGG R07324; MetaNetX MNXR101575.
- H2O + 1D-myo-Inositol 3-phosphate → Myo-Inositol + Phosphate in the cytosol. 1D-myo-Inositol 3-phosphate phosphohydrolase (EC 3.1.3.25), encoded by k141_318_3 or k141_533_53. Rhea 30739, 30740; KEGG R01187; MetaNetX MNXR101574.

Genes: k141_116_20, k141_714_109, k141_318_3, k141_533_53